AGORA2 Bradyrhizobium yuanmingense CCBAU 05623: Lipopolysaccharide biosynthesis
Organism: Bradyrhizobium yuanmingense CCBAU 05623
30 reactions and 13 genes.

1. 3-deoxy-D-manno-octulosonic-acid 8-phosphate synthease, reversible, EC 2.5.1.55
   D-Arabinose 5-phosphate + H2O + Phosphoenolpyruvate <=> 3-Deoxy-D-manno-octulosonate 8-phosphate + phosphate  (cytosol)
   Genes: IC58_RS32195
   MetaNetX MNXR3176

2. 3-Deoxy-D-manno-octulosonate synthase, EC 4.1.2.23
   D-Arabinose + Pyruvate => 3-Deoxy-D-manno-2-octulosonate  (cytosol)
   MetaNetX MNXR7083

3. 3-deoxy-manno-octulosonate cytidylyltransferase, EC 2.7.7.38
   CTP + 3-Deoxy-D-manno-2-octulosonate => CMP-3-deoxy-D-manno-octulosonate + Diphosphate  (cytosol)
   Genes: IC58_RS08445
   MetaNetX MNXR69298

4. 3-deoxy-D-manno-octulosonic acid transferase, EC 2.4.99.13
   CMP-3-deoxy-D-manno-octulosonate + KDO-lipid IV(A) <=> CMP + H+ + KDO(2)-lipid IV(A)  (cytosol)
   MetaNetX MNXR3620

5. Endotoxin Synthesis (lauroyl transferase), EC 2.3.1.-
   Dodecanoyl-ACP (n-C12:0ACP) + KDO(2)-lipid IV(A) => acyl carrier protein + KDO(2)-lipid IV(A) with laurate  (cytosol)
   Genes: IC58_RS02630
   MetaNetX MNXR37169

6. Endotoxin Synthesis (myristoyl transferase), EC 2.3.1.-
   KDO(2)-lipid IV(A) with laurate + Myristoyl-ACP (n-C14:0ACP) => acyl carrier protein + KDO(2)-lipid (A)  (cytosol)
   MetaNetX MNXR26675

7. heptosyltransferase I (LPS core synthesis), EC 2.4.1.-
   ADP-L-glycero-D-manno-heptose + KDO(2)-lipid (A) => ADP + H+ + heptosyl-kdo2-lipidA  (cytosol)
   MetaNetX MNXR2941

8. heptosyltransferase II (LPS core synthesis), EC 2.4.1.-
   ADP-L-glycero-D-manno-heptose + heptosyl-kdo2-lipidA => ADP + H+ + heptosyl-heptosyl-kdo2-lipidA  (cytosol)
   Genes: IC58_RS33030
   MetaNetX MNXR2942

9. LPS heptose kinase I (LPS core synthesis), EC 2.7.1.166
   ATP + heptosyl-heptosyl-kdo2-lipidA => ADP + H+ + phospho-heptosyl-heptosyl-kdo2-lipidA  (cytosol)
   MetaNetX MNXR69227

10. heptosyltransferase III (LPS core synthesis), EC 2.4.1.-
   ADP-L-glycero-D-manno-heptose + phospho-heptosyl-heptosyl-kdo2-lipidA => ADP + H+ + heptosyl-phospho-heptosyl-heptosyl-kdo2-lipidA  (cytosol)
   MetaNetX MNXR83108

11. LPS heptose kinase II (LPS core synthesis), EC 2.7.1.167
   ATP + heptosyl-phospho-heptosyl-heptosyl-kdo2-lipidA => ADP + H+ + phospho-heptosyl-phospho-heptosyl-heptosyl-kdo2-lipidA  (cytosol)
   MetaNetX MNXR69228

12. 3-deoxy-D-manno-octulosonic acid transferase III (LPS core biosynthesis), EC 2.4.99.12
   CMP-3-deoxy-D-manno-octulosonate + phospho-heptosyl-phospho-heptosyl-heptosyl-kdo2-lipidA => CMP + H+ + kdo-phospho-heptosyl-phospho-heptosyl-heptosyl-kdo2-lipidA  (cytosol)
   MetaNetX MNXR69478

13. rhamnosyltransferase I (LPS core biosynthesis), EC 2.4.1.-
   dTDP-L-rhamnose + kdo-phospho-heptosyl-phospho-heptosyl-heptosyl-kdo2-lipidA => dTDP + H+ + inner core oligosaccharide lipid A (E coli)  (cytosol)
   MetaNetX MNXR94267

14. glucosyltransferase I (LPS core synthesis), EC 2.4.1.-
   inner core oligosaccharide lipid A (E coli) + UDPglucose => glucosyl-inner core oligosaccharide lipid A + H+ + UDP  (cytosol)
   MetaNetX MNXR94192

15. galactosyltransferase I (LPS core synthesis), EC 2.4.1.-
   glucosyl-inner core oligosaccharide lipid A + UDPglucose => galactosyl-glucosyl-inner core oligosaccharide lipid A + H+ + UDP  (cytosol)
   MetaNetX MNXR69104

16. glucosyltransferase II (LPS core synthesis), EC 2.4.1.-
   galactosyl-glucosyl-inner core oligosaccharide lipid A + UDPglucose => glucosyl-galactosyl-glucosyl-inner core oligosaccharide lipid A + H+ + UDP  (cytosol)
   MetaNetX MNXR69158

17. glucosyltransferase III (LPS core synthesis), EC 2.4.1.-
   glucosyl-galactosyl-glucosyl-inner core oligosaccharide lipid A + UDPglucose => glucosyl-glucosyl-galactosyl-glucosyl-inner core oligosaccharide lipid A + H+ + UDP  (cytosol)
   MetaNetX MNXR69159

18. heptosyltransferase IV (LPS core synthesis), EC 2.4.1.56
   ADP-L-glycero-D-manno-heptose + glucosyl-glucosyl-galactosyl-glucosyl-inner core oligosaccharide lipid A => ADP + core oligosaccharide lipid A + H+  (cytosol)
   MetaNetX MNXR83109

19. 3-deoxy-D-manno-octulosonic acid transferase, EC 2.4.99.12
   CMP-3-deoxy-D-manno-octulosonate + 2,3,23-Tetrakis(beta-hydroxymyristoyl)-D-glucosaminyl-1,6-beta-D-glucosamine 1,4-bisphosphate => CMP + H+ + KDO-lipid IV(A)  (cytosol)
   MetaNetX MNXR3619

20. sedoheptulose 7-phosphate isomerase (reversible), EC 5.3.1.-
   Sedoheptulose 7-phosphate <=> D-Glycero-D-manno-heptose 7-phosphate  (cytosol)
   MetaNetX MNXR19002

21. D-glycero-D-manno-heptose 7-phosphate kinase, EC 2.7.1.167, 2.7.7.70
   ATP + D-Glycero-D-manno-heptose 7-phosphate => ADP + D-Glycero-D-manno-heptose 1,7-bisphosphate + H+  (cytosol)
   MetaNetX MNXR58824

22. D-glycero-D-manno-heptose 1,7-bisphosphate phosphatase, EC 3.1.3.82, 3.1.3.83
   D-Glycero-D-manno-heptose 1,7-bisphosphate + H2O => D-Glycero-D-manno-heptose 1-phosphate + phosphate  (cytosol)
   Genes: IC58_RS28840
   MetaNetX MNXR2786

23. D-glycero-D-manno-hepose 1-phosphate adenyltransferase, EC 2.7.1.167, 2.7.7.70
   ATP + D-Glycero-D-manno-heptose 1-phosphate + H+ => ADP-D-glycero-D-manno-heptose + Diphosphate  (cytosol)
   MetaNetX MNXR74523

24. ADP-D-glycero-D-manno-heptose epimerase, EC 5.1.3.20
   ADP-D-glycero-D-manno-heptose => ADP-L-glycero-D-manno-heptose  (cytosol)
   MetaNetX MNXR74422

25. dTDP-4-dehydrorhamnose reductase, reversible, EC 1.1.1.133
   dTDP-4-dehydro-6-deoxy-L-mannose(2-) + H+ + NADPH <=> dTDP-L-rhamnose + NADP+  (cytosol)
   Genes: IC58_RS43240 or IC58_RS33350 or IC58_RS37485 or IC58_RS38150
   MetaNetX MNXR69950

26. UDP-3-O-acetylglucosamine deacetylase, EC 3.5.1.108
   H2O + UDP-3-O-(3-hydroxytetradecanoyl)-N-acetylglucosamine => Acetate + UDP-3-O-(3-hydroxytetradecanoyl)-D-glucosamine  (cytosol)
   Genes: IC58_RS12390
   MetaNetX MNXR56025

27. UDP-3-O-(3-hydroxymyristoyl)glucosamine acyltransferase, EC 2.3.1.191
   (R)-3-Hydroxytetradecanoyl-[acyl-carrier protein] + UDP-3-O-(3-hydroxytetradecanoyl)-D-glucosamine => acyl carrier protein + H+ + UDP-2,3-bis(3-hydroxytetradecanoyl)glucosamine  (cytosol)
   Genes: IC58_RS14155
   MetaNetX MNXR38093

28. Lipid A disaccaride synthase, EC 2.4.1.182
   2,3-Bis(3-hydroxytetradecanoyl)-beta-D-glucosaminyl 1-phosphate + UDP-2,3-bis(3-hydroxytetradecanoyl)glucosamine => H+ + Lipid A Disaccharide + UDP  (cytosol)
   Genes: IC58_RS14130
   MetaNetX MNXR55674

29. Tetraacyldisaccharide 4kinase, EC 2.7.1.130
   ATP + Lipid A Disaccharide => ADP + H+ + 2,3,23-Tetrakis(beta-hydroxymyristoyl)-D-glucosaminyl-1,6-beta-D-glucosamine 1,4-bisphosphate  (cytosol)
   Genes: IC58_RS17325
   MetaNetX MNXR5010

30. UDP-sugar hydrolase, EC 3.6.1.45
   H2O + UDP-2,3-bis(3-hydroxytetradecanoyl)glucosamine => 2 H+ + 2,3-Bis(3-hydroxytetradecanoyl)-beta-D-glucosaminyl 1-phosphate + UMP  (cytosol)
   MetaNetX MNXR5314